Rhodoferax_mE_1_nex (diana-sz/community_ecms): genome-scale metabolic model of an organism or community that the file does not name
File Rhodoferax_mE_1_nex.xml in the GitHub repository diana-sz/community_ecms.

The model has 770 reactions, 786 metabolites and 0 genes. Metabolites by compartment: cytosol 717, extracellular space 69.

Subsystems (reactions, genes):
- [array([], dtype='<U1')]: 770, 0

Biomass reaction R.ferrireducens Biomass Equation: 0.00034 4-Hydroxy-benzyl alcohol + 0.02724 adphep-L,D + 0.524064 L-Alanyl-tRNA(Ala) + 0.300192 L-Arginyl-tRNA(Arg) + 0.244224 L-Asparaginyl-tRNA(Asn) + 0.244224 L-Aspartyl-tRNA(Asp) + 60.7413 ATP C10H12N5O13P3 + 0.01816 CDPethanolamine + 0.02724 CMP-3-deoxy-D-manno-octulosonate + 0.000345 Coenzyme A + 0.13132 CTP C9H12N3O14P3 + 0.091584 L-Cysteinyl-tRNA(Cys) + 0.026 DATP C10H12N5O12P3 + 0.026 DCTP C9H12N3O13P3 + 0.026 DGTP C10H12N5O13P3 + 0.026 DTTP C10H13N2O14P3 + 0.00069 Flavin adenine dinucleotide oxidized + 0.269664 L-Glutaminyl-tRNA(Gln) + 0.269664 L-Glutamyl-tRNA(Glu) + 0.1598 Glycogen C6H10O5 + 0.269664 Glycyl-tRNA(Gly) + 10.3861 GTP C10H12N5O14P3 + 70.7466 H2O + 3.4e-05 Heme O + 0.096672 L-Histidyl-tRNA(His) + 0.00102 4-hydroxy-5-methyl-3(2H)-furanone + 0.295104 L-Isoleucyl-tRNA(Ile) + 0.45792 L-Leucyl-tRNA(Leu) + 0.00908 KDO(2)-lipid (A) + 0.351072 L-Lysine-tRNA (Lys) + 0.157728 L-Methionyl-tRNA (Met) + 0.0022 Nicotinamide adenine dinucleotide - reduced + 0.0017 Nicotinamide adenine dinucleotide phosphate - reduced + 0.02614 Peptidoglycan subunit of Escherichia coli + 0.188256 L-Phenylalanyl-tRNA(Phe) + 0.00256 plipid_Eco + 0.223872 L-Prolyl-tRNA(Pro) + 0.03527 Putrescine + 3.4e-05 Pyridoxal 5'-phosphate + 0.218784 L-Seryl-tRNA(Ser) + 0.00713 Spermidine + 0.05 5,6,7,8-Tetrahydrofolate + 0.00034 Thiamine diphosphate + 0.259488 L-Threonyl-tRNA(Thr) + 0.055968 L-Tryptophanyl-tRNA(Trp) + 0.142464 L-Tyrosyl-tRNA(Tyr) + 0.00034 ubq8h2 + 0.02116 UDPglucose + 0.144452 UTP C9H11N2O15P3 + 0.43248 L-Valyl-tRNA(Val) => 60.5978 ADP C10H12N5O10P2 + 0.01816 CDP C9H12N3O11P2 + 0.02724 CMP + 10.176 GDP C10H12N5O11P2 + 75.9305 H+ + 70.7466 Phosphate + 0.7606 Diphosphate + 0.524064 TRNA(Ala) + 0.300192 TRNA(Arg) + 0.244224 TRNA Asn C10H17O10PR2 + 0.244224 TRNA(Asp) + 0.091584 TRNA(Cys) + 0.269664 TRNA(Gln) + 0.269664 TRNA (Glu) + 0.269664 TRNA(Gly) + 0.096672 TRNA(His) + 0.295104 TRNA(Ile) + 0.45792 TRNA(Leu) + 0.351072 TRNA(Lys) + 0.157728 TRNA(Met) + 0.188256 TRNA(Phe) + 0.223872 TRNA(Pro) + 0.218784 TRNA(Ser) + 0.259488 TRNA(Thr) + 0.055968 TRNA(Trp) + 0.142464 TRNA(Tyr) + 0.43248 TRNA(Val) + 0.01816 UDP C9H11N2O12P2